porphyrin and chlorophyll metabolism in an organism or community that the file does not name
Subsystem of Model Exported from COBRA Toolbox (emilpaulitz/PCM), a genome-scale metabolic model of an organism or community that the file does not name. It holds 61 reactions and 28 genes.

1. coproporphyrinogen III oxidase d0, EC 1.3.3.3
   O2, oxygen + 2 H+, proton + Coproporphyrinogen_III + 0.639149 prot_G00363 → 2 H2O, water + Protoporphyrinogen_IX + 2 CO2, carbon dioxide  (chloroplast)
   Genes: ATJea_1G12410

2. Mg-protoporphyrin IX magnesio-lyase d0, EC 6.6.1.1
   H2O, water + Adenosine 5-triphosphate + Magnesium_cation + Protoporphyrin + 642.222 prot_G00134 + 357.426 prot_G01128 + 1190.72 prot_G01425 → Adenosine 5-diphosphate + Orthophosphate + 3 H+, proton + Magnesium_protoporphyrin  (chloroplast)
   Genes: ATJea_1G17360 and ATJea_4G25660 and ATJea_5G21530

3. Mg-protoporphyrin_IX_magnesio-lyase_d0 (reversible), EC 6.6.1.1
   Adenosine 5-diphosphate + Orthophosphate + 3 H+, proton + Magnesium_protoporphyrin + 642.222 prot_G00134 + 357.426 prot_G01128 + 1190.72 prot_G01425 → H2O, water + Adenosine 5-triphosphate + Magnesium_cation + Protoporphyrin  (chloroplast)
   Genes: ATJea_1G17360 and ATJea_4G25660 and ATJea_5G21530

4. Mg-protoporphyrin IX magnesio-lyase d0, EC 6.6.1.1
   H2O, water + Adenosine 5-triphosphate + Magnesium_cation + Protoporphyrin + 64.2222 prot_G00134 + 119.072 prot_G01425 + 35.7361 prot_G01578 → Adenosine 5-diphosphate + Orthophosphate + 3 H+, proton + Magnesium_protoporphyrin  (chloroplast)
   Genes: ATJea_1G17360 and ATJea_5G21530 and ATJea_5G45230

5. Mg-protoporphyrin_IX_magnesio-lyase_d0 (reversible), EC 6.6.1.1
   Adenosine 5-diphosphate + Orthophosphate + 3 H+, proton + Magnesium_protoporphyrin + 642.222 prot_G00134 + 1190.72 prot_G01425 + 357.361 prot_G01578 → H2O, water + Adenosine 5-triphosphate + Magnesium_cation + Protoporphyrin  (chloroplast)
   Genes: ATJea_1G17360 and ATJea_5G21530 and ATJea_5G45230

6. Fe(II):oxygen oxidoreductase; (reversible), EC 1.16.3.1
   2 H2O, water + 4 Fe3+ + 0.364046 prot_Q9S756 → O2, oxygen + 4 H+, proton + 4 Fe2+  (chloroplast)
   Genes: At2g40300

7. coproporphyrinogen III oxidase d0, EC 1.3.3.3
   O2, oxygen + 2 H+, proton + Coproporphyrinogen_III + 0.597778 prot_G01102 → 2 H2O, water + Protoporphyrinogen_IX + 2 CO2, carbon dioxide  (chloroplast)
   Genes: ATJea_4G13400

8. Fe(II):oxygen oxidoreductase; (reversible), EC 1.16.3.1
   2 H2O, water + 4 Fe3+ + 0.355882 prot_Q9SRL5 → O2, oxygen + 4 H+, proton + 4 Fe2+  (chloroplast)
   Genes: At3g11050

9. magnesium-protoporphyrin IX monomethyl ester (oxidative) cyclase, EC 1.14.13.81
   NADPH + O2, oxygen + H+, proton + Magnesium protoporphyrin monomethyl ester + 1.24699 prot_G00849 → H2O, water + NADP+ + 13(1)-Hydroxy-magnesium-protoporphyrin IX 13-monomethyl ester  (chloroplast)
   Genes: ATJea_3G52270

10. Fe(II):oxygen oxidoreductase; (reversible), EC 1.16.3.1
   2 H2O, water + 4 Fe3+ + 0.361638 prot_Q9LYN2 → O2, oxygen + 4 H+, proton + 4 Fe2+  (chloroplast)
   Genes: At3g56090

11. magnesium-protoporphyrin IX monomethyl ester (oxidative) cyclase, EC 1.14.13.81
   NADPH + O2, oxygen + H+, proton + 13(1)-Hydroxy-magnesium-protoporphyrin IX 13-monomethyl ester + 1.24699 prot_G00849 → 2 H2O, water + NADP+ + 13(1)-Oxo-magnesium-protoporphyrin IX 13-monomethyl ester  (chloroplast)
   Genes: ATJea_3G52270

12. Fe(II):oxygen oxidoreductase; (reversible), EC 1.16.3.1
   2 H2O, water + 4 Fe3+ + 0.353373 prot_Q39101 → O2, oxygen + 4 H+, proton + 4 Fe2+  (chloroplast)
   Genes: At5g01600

13. magnesium-protoporphyrin IX monomethyl ester (oxidative) cyclase, EC 1.14.13.81
   NADPH + O2, oxygen + 13(1)-Oxo-magnesium-protoporphyrin IX 13-monomethyl ester + 1.24699 prot_G00849 → 2 H2O, water + NADP+ + Divinylprotochlorophyllide  (chloroplast)
   Genes: ATJea_3G52270

14. uroporphyrinogen I synthetase d0, EC 2.5.1.61
   H2O, water + 4 Porphobilinogen + 37.9278 prot_G01450 → Hydroxymethylbilane + 4 Ammonia  (chloroplast)
   Genes: ATJea_5G17080

15. URO-synthase_d0, EC 4.2.1.75
   Hydroxymethylbilane + 0.00887047 prot_G00584 → H2O, water + Uroporphyrinogen_III  (chloroplast)
   Genes: ATJea_2G25850

16. URO-synthase_d0 (reversible), EC 4.2.1.75
   H2O, water + Uroporphyrinogen_III + 0.00887047 prot_G00584 → Hydroxymethylbilane  (chloroplast)
   Genes: ATJea_2G25850

17. uroporphyrinogen III decarboxylase d0, EC 4.1.1.37
   4 H+, proton + Uroporphyrinogen_III + 31.9444 prot_G00598 → Coproporphyrinogen_III + 4 CO2, carbon dioxide  (chloroplast)
   Genes: ATJea_2G39430

18. uroporphyrinogen III decarboxylase d0, EC 4.1.1.37
   4 H+, proton + Uroporphyrinogen_III + 33.8906 prot_G00830 → Coproporphyrinogen_III + 4 CO2, carbon dioxide  (chloroplast)
   Genes: ATJea_3G24020

19. chlorophyllide-a:NADP+ 7,8-oxidoreductase (reversible), EC 1.3.1.33
   NADPH + 3 H+, proton + Divinylprotochlorophyllide + 172.931 prot_G00974 → NADP+ + Divinyl chlorophyllide a  (chloroplast)
   Genes: ATJea_4G34320

20. chlorophyllide-a:NADP+ oxidoreductase, EC 1.3.1.75
   NADPH + Divinyl chlorophyllide a + 1.95861 prot_G01290 → NADP+ + H+, proton + Chlorophyllide a  (chloroplast)
   Genes: ATJea_5G26370

21. chlorophyllide_b_reductase_d0 (reversible), EC 1.1.1.294
   NADH + H+, proton + Chlorophyllide_b + 0.00325268 prot_G01523 → 7(1)-Hydroxychlorophyllide_a + NAD+  (chloroplast)
   Genes: ATJea_5G13770

22. chlorophyllide b reductase d0, EC 1.1.1.294
   7(1)-Hydroxychlorophyllide_a + NAD+ + 21.9731 prot_G01523 → NADH + H+, proton + Chlorophyllide_b  (chloroplast)
   Genes: ATJea_5G13770

23. chlorophyllide_b_reductase_d0 (reversible), EC 1.1.1.294
   NADPH + H+, proton + Chlorophyllide_b + 19.537 prot_G01523 → NADP+ + 7(1)-Hydroxychlorophyllide_a  (chloroplast)
   Genes: ATJea_5G13770

24. chlorophyllide b reductase d0, EC 1.1.1.294
   NADP+ + 7(1)-Hydroxychlorophyllide_a + 12.2787 prot_G01523 → NADPH + H+, proton + Chlorophyllide_b  (chloroplast)
   Genes: ATJea_5G13770

25. chlorophyll synthase, EC 2.5.1.62
   H+, proton + Chlorophyllide a + [PR010401] Phytyl_diphosphate + 0.00490092 prot_G00743 → Diphosphate, Pyrophosphate + [PR010401] Chlorophyll_a  (chloroplast)
   Genes: ATJea_3G47300

26. chlorophyll synthase (reversible), EC 2.5.1.62
   Diphosphate, Pyrophosphate + [PR010401] Chlorophyll_a + 0.00490092 prot_G00743 → H+, proton + Chlorophyllide a + [PR010401] Phytyl_diphosphate  (chloroplast)
   Genes: ATJea_3G47300

27. chlorophyll synthase, EC 2.5.1.62
   2 H+, proton + [PR010401] Phytyl_diphosphate + Chlorophyllide_b + 0.00490092 prot_G00743 → Diphosphate, Pyrophosphate + [PR010401] Chlorophyll_b  (chloroplast)
   Genes: ATJea_3G47300

28. chlorophyll synthase (reversible), EC 2.5.1.62
   Diphosphate, Pyrophosphate + [PR010401] Chlorophyll_b + 0.00490092 prot_G00743 → 2 H+, proton + [PR010401] Phytyl_diphosphate + Chlorophyllide_b  (chloroplast)
   Genes: ATJea_3G47300

29. Fe(II):oxygen oxidoreductase;, EC 1.16.3.1
   O2, oxygen + 4 H+, proton + 4 Fe2+ + 2.0623 prot_Q9S756 → 2 H2O, water + 4 Fe3+  (chloroplast)
   Genes: At2g40300

30. Fe(II):oxygen oxidoreductase;, EC 1.16.3.1
   O2, oxygen + 4 H+, proton + 4 Fe2+ + 2.01606 prot_Q9SRL5 → 2 H2O, water + 4 Fe3+  (chloroplast)
   Genes: At3g11050

31. Fe(II):oxygen oxidoreductase;, EC 1.16.3.1
   O2, oxygen + 4 H+, proton + 4 Fe2+ + 2.04866 prot_Q9LYN2 → 2 H2O, water + 4 Fe3+  (chloroplast)
   Genes: At3g56090

32. Fe(II):oxygen oxidoreductase;, EC 1.16.3.1
   O2, oxygen + 4 H+, proton + 4 Fe2+ + 2.00185 prot_Q39101 → 2 H2O, water + 4 Fe3+  (chloroplast)
   Genes: At5g01600

33. protoheme ferro-lyase (protoporphyrin-forming) (reversible), EC 4.98.1.1
   Heme + 2 H+, proton + 0.0271164 prot_O04921 → Protoporphyrin + Fe2+  (chloroplast)
   Genes: At2g30390

34. protoheme ferro-lyase (protoporphyrin-forming), EC 4.98.1.1
   Protoporphyrin + Fe2+ + 183.091 prot_O04921 → Heme + 2 H+, proton  (chloroplast)
   Genes: At2g30390

35. protoheme ferro-lyase (protoporphyrin-forming) (reversible), EC 4.98.1.1
   Heme + 2 H+, proton + 0.02492 prot_P42043 → Protoporphyrin + Fe2+  (chloroplast)
   Genes: At5g26030

36. protoheme ferro-lyase (protoporphyrin-forming), EC 4.98.1.1
   Protoporphyrin + Fe2+ + 40.071 prot_P42043 → Heme + 2 H+, proton  (chloroplast)
   Genes: At5g26030

37. Chlorophyllide-a:NADP+ 7,8-oxidoreductase (reversible), EC 1.3.1.33
   NADPH + H+, proton + Protochlorophyllide + 60.7879 prot_G00974 → NADP+ + Chlorophyllide a  (chloroplast)
   Genes: ATJea_4G34320

38. Chlorophyllide-a:NADP+ 7,8-oxidoreductase, EC 1.3.1.33
   NADP+ + Chlorophyllide a + 172.931 prot_G00974 → NADPH + H+, proton + Protochlorophyllide  (chloroplast)
   Genes: ATJea_4G34320

39. Chlorophyllide-a:NADP+ 7,8-oxidoreductase (reversible), EC 1.3.1.33
   NADPH + H+, proton + Protochlorophyllide + 61.5135 prot_G01239 → NADP+ + Chlorophyllide a  (chloroplast)
   Genes: ATJea_5G53050

40. Chlorophyllide-a:NADP+ 7,8-oxidoreductase, EC 1.3.1.33
   NADP+ + Chlorophyllide a + 174.995 prot_G01239 → NADPH + H+, proton + Protochlorophyllide  (chloroplast)
   Genes: ATJea_5G53050

41. L-glutamate-semialdehyde: NADP+ oxidoreductase(L-glutamyl-tRNA(Glu)-forming), EC 1.2.1.70
   NADPH + H+, proton + L-Glutamyl-tRNA(Glu) + 0.448082 prot_standard → NADP+ + S-4-Amino-5-oxopentanoate + tRNA(Glu)  (chloroplast)

42. (S)-4-Amino-5-oxopentanoate 4,5-aminomutase, EC 5.4.3.8
   S-4-Amino-5-oxopentanoate + 12.1737 prot_G00841 → 5-Aminolevulinate  (chloroplast)
   Genes: ATJea_3G44400

43. porphobilinogen synthase, EC 4.2.1.24
   2 5-Aminolevulinate + 0.671394 prot_G00024 → 2 H2O, water + H+, proton + Porphobilinogen  (chloroplast)
   Genes: ATJea_1G62370

44. chlorophyllide-a:NADP+ oxidoreductase (reversible), EC 1.3.1.75
   NADP+ + H+, proton + Chlorophyllide a + 3.00781 prot_G01290 → NADPH + Divinyl chlorophyllide a  (chloroplast)
   Genes: ATJea_5G26370

45. chlorophyllide-a:NADP+ 7,8-oxidoreductase, EC 1.3.1.33
   NADP+ + Divinyl chlorophyllide a + 172.931 prot_G00974 → NADPH + 3 H+, proton + Divinylprotochlorophyllide  (chloroplast)
   Genes: ATJea_4G34320

46. chlorophyllide-a:NADP+ 7,8-oxidoreductase (reversible), EC 1.3.1.33
   NADPH + 3 H+, proton + Divinylprotochlorophyllide + 174.995 prot_G01239 → NADP+ + Divinyl chlorophyllide a  (chloroplast)
   Genes: ATJea_5G53050

47. chlorophyllide-a:NADP+ 7,8-oxidoreductase, EC 1.3.1.33
   NADP+ + Divinyl chlorophyllide a + 174.995 prot_G01239 → NADPH + 3 H+, proton + Divinylprotochlorophyllide  (chloroplast)
   Genes: ATJea_5G53050

48. chlorophyllide-a:NADP+ oxidoreductase, EC 1.3.1.75
   NADPH + H+, proton + Divinylprotochlorophyllide + 1.95861 prot_G01290 → NADP+ + Protochlorophyllide  (chloroplast)
   Genes: ATJea_5G26370

49. chlorophyllide-a,NADPH:oxygen 7(1)-oxidoreductase (hydroxylating), EC 1.14.13.122
   NADPH + O2, oxygen + H+, proton + Chlorophyllide a + 1.24748 prot_G00159 → H2O, water + NADP+ + 7(1)-Hydroxychlorophyllide_a  (chloroplast)
   Genes: ATJea_1G42650

50. 7(1)-hydroxychlorophyllide-a,NADPH:oxygen 7(1)-oxidoreductase, EC 1.14.13.122
   NADPH + O2, oxygen + H+, proton + 7(1)-Hydroxychlorophyllide_a + 1.24748 prot_G00159 → 2 H2O, water + NADP+ + Chlorophyllide_b  (chloroplast)
   Genes: ATJea_1G42650

51. chlorophyllide-a oxygenase, EC 1.14.13.122
   2 NADPH + 2 O2, oxygen + 2 H+, proton + Chlorophyllide a + 1.24748 prot_G00159 → 3 H2O, water + 2 NADP+ + Chlorophyllide_b  (chloroplast)
   Genes: ATJea_1G42650

52. (S)-4-Amino-5-oxopentanoate 4,5-aminomutase, EC 5.4.3.8
   S-4-Amino-5-oxopentanoate + 12.2257 prot_G01327 → 5-Aminolevulinate  (chloroplast)
   Genes: ATJea_5G62240

53. L-glutamate-semialdehyde: NADP+ oxidoreductase(L-glutamyl-tRNA(Glu)-forming) (reversible), EC 1.2.1.70
   NADP+ + S-4-Amino-5-oxopentanoate + 0.448082 prot_standard + tRNA(Glu) → NADPH + H+, proton + L-Glutamyl-tRNA(Glu)  (chloroplast)

54. glutamate-tRNA synthetase, EC 6.1.1.17
   Adenosine 5-triphosphate + Glutamate + 0.448082 prot_standard + tRNA(Glu) → Adenosine 5-monophosphate + Diphosphate, Pyrophosphate + L-Glutamyl-tRNA(Glu)  (chloroplast)

55. chlorophyllide_b_reductase_d0 (reversible), EC 1.1.1.294
   NADH + [PR010401] Chlorophyll_b + 0.00325268 prot_G01523 → 7(1)-Hydroxychlorophyll_a + NAD+  (chloroplast)
   Genes: ATJea_5G13770

56. chlorophyllide b reductase d0, EC 1.1.1.294
   7(1)-Hydroxychlorophyll_a + NAD+ + 21.9731 prot_G01523 → NADH + [PR010401] Chlorophyll_b  (chloroplast)
   Genes: ATJea_5G13770

57. chlorophyllide_b_reductase_d0 (reversible), EC 1.1.1.294
   NADPH + [PR010401] Chlorophyll_b + 19.537 prot_G01523 → NADP+ + 7(1)-Hydroxychlorophyll_a  (chloroplast)
   Genes: ATJea_5G13770

58. chlorophyllide b reductase d0, EC 1.1.1.294
   NADP+ + 7(1)-Hydroxychlorophyll_a + 12.2787 prot_G01523 → NADPH + [PR010401] Chlorophyll_b  (chloroplast)
   Genes: ATJea_5G13770

59. protoporphyrinogen-IX:oxygen oxidoreductase, EC 1.3.3.4
   3 O2, oxygen + Protoporphyrinogen_IX + 2.22153 prot_G01199 → 3 Hydrogen peroxide + Protoporphyrin  (chloroplast)
   Genes: ATJea_4G11790

60. S-adenosyl-L-methionine:magnesium-protoporphyrin-IX O-methyltransferase, EC 2.1.1.11
   Magnesium_protoporphyrin + S-Adenosylmethionine + 55.8591 prot_G01008 → Magnesium protoporphyrin monomethyl ester + Adenosylhomocysteine  (chloroplast)
   Genes: ATJea_4G31890

61. S-adenosyl-L-methionine:magnesium-protoporphyrin-IX O-methyltransferase (reversible), EC 2.1.1.11
   Magnesium protoporphyrin monomethyl ester + Adenosylhomocysteine + 55.8591 prot_G01008 → Magnesium_protoporphyrin + S-Adenosylmethionine  (chloroplast)
   Genes: ATJea_4G31890

Genes: ATJea_1G12410, ATJea_4G13400, ATJea_5G13770, ATJea_3G47300, ATJea_1G17360, ATJea_4G25660, ATJea_5G21530, ATJea_5G45230, ATJea_3G52270, ATJea_1G62370, At2g40300, At3g11050, At3g56090, At5g01600, At2g30390, At5g26030, ATJea_3G44400, ATJea_5G62240, ATJea_4G11790, ATJea_4G34320, ATJea_5G53050, ATJea_4G31890, ATJea_5G26370, ATJea_1G42650, ATJea_5G17080, ATJea_2G39430, ATJea_3G24020, ATJea_2G25850